Carnitine O-palmitoyltransferase 1, muscle isoform (gene CPT1B, UniProt Q92523, HMDBP00308, locus 22q13.33); also called CPT I, CPT1-M, CPTI-M, Carnitine O-palmitoyltransferase I, muscle isoform, Carnitine palmitoyltransferase 1B, Carnitine palmitoyltransferase I-like protein (part 4 of 26)

Organism: Homo sapiens

Associated metabolites:
TG(16:0/22:0/16:1(9Z)); TG(16:0/22:0/18:1(11Z)); TG(16:0/22:0/18:1(9Z)); TG(16:0/22:0/20:1(11Z)); TG(16:0/22:0/20:3(5Z,8Z,11Z)); TG(16:0/22:0/22:1(13Z)); TG(16:0/22:0/24:1(15Z)); TG(16:0/22:0/18:2(9Z,12Z)); TG(16:0/22:0/18:3(6Z,9Z,12Z)); TG(16:0/22:0/20:2n6); TG(16:0/22:0/20:3n6); TG(16:0/22:0/20:4(5Z,8Z,11Z,14Z)); TG(16:0/22:0/22:2(13Z,16Z)); TG(16:0/22:0/22:4(7Z,10Z,13Z,16Z)); TG(16:0/22:0/22:5(4Z,7Z,10Z,13Z,16Z)); TG(16:0/22:0/18:3(9Z,12Z,15Z)); TG(16:0/22:0/18:4(6Z,9Z,12Z,15Z)); TG(16:0/22:0/20:4(8Z,11Z,14Z,17Z)); TG(16:0/22:0/20:5(5Z,8Z,11Z,14Z,17Z)); TG(16:0/22:0/22:5(7Z,10Z,13Z,16Z,19Z)); TG(16:0/22:0/22:6(4Z,7Z,10Z,13Z,16Z,19Z)); TG(16:0/22:0/O-18:0); TG(16:0/24:0/16:0); TG(16:0/24:0/18:0); TG(16:0/24:0/20:0); TG(16:0/24:0/22:0); TG(16:0/24:0/24:0); TG(16:0/24:0/14:1(9Z)); TG(16:0/24:0/16:1(9Z)); TG(16:0/24:0/18:1(11Z)); TG(16:0/24:0/18:1(9Z)); TG(16:0/24:0/20:1(11Z)); TG(16:0/24:0/20:3(5Z,8Z,11Z)); TG(16:0/24:0/22:1(13Z)); TG(16:0/24:0/24:1(15Z)); TG(16:0/24:0/18:2(9Z,12Z)); TG(16:0/24:0/18:3(6Z,9Z,12Z)); TG(16:0/24:0/20:2n6); TG(16:0/24:0/20:3n6); TG(16:0/24:0/20:4(5Z,8Z,11Z,14Z)); TG(16:0/24:0/22:2(13Z,16Z)); TG(16:0/24:0/22:4(7Z,10Z,13Z,16Z)); TG(16:0/24:0/22:5(4Z,7Z,10Z,13Z,16Z)); TG(16:0/24:0/18:3(9Z,12Z,15Z)); TG(16:0/24:0/18:4(6Z,9Z,12Z,15Z)); TG(16:0/24:0/20:4(8Z,11Z,14Z,17Z)); TG(16:0/24:0/20:5(5Z,8Z,11Z,14Z,17Z)); TG(16:0/24:0/22:5(7Z,10Z,13Z,16Z,19Z)); TG(16:0/24:0/22:6(4Z,7Z,10Z,13Z,16Z,19Z)); TG(16:0/24:0/O-18:0); TG(16:0/14:1(9Z)/16:0); TG(16:0/14:1(9Z)/18:0); TG(16:0/14:1(9Z)/20:0); TG(16:0/14:1(9Z)/22:0); TG(16:0/14:1(9Z)/24:0); TG(16:0/14:1(9Z)/14:1(9Z)); TG(16:0/14:1(9Z)/16:1(9Z)); TG(16:0/14:1(9Z)/18:1(11Z)); TG(16:0/14:1(9Z)/18:1(9Z)); TG(16:0/14:1(9Z)/20:1(11Z)); TG(16:0/14:1(9Z)/20:3(5Z,8Z,11Z)); TG(16:0/14:1(9Z)/22:1(13Z)); TG(16:0/14:1(9Z)/24:1(15Z)); TG(16:0/14:1(9Z)/18:2(9Z,12Z)); TG(16:0/14:1(9Z)/18:3(6Z,9Z,12Z)); TG(16:0/14:1(9Z)/20:2n6); TG(16:0/14:1(9Z)/20:3n6); TG(16:0/14:1(9Z)/20:4(5Z,8Z,11Z,14Z)); TG(16:0/14:1(9Z)/22:2(13Z,16Z)); TG(16:0/14:1(9Z)/22:4(7Z,10Z,13Z,16Z)); TG(16:0/14:1(9Z)/22:5(4Z,7Z,10Z,13Z,16Z)); TG(16:0/14:1(9Z)/18:3(9Z,12Z,15Z)); TG(16:0/14:1(9Z)/18:4(6Z,9Z,12Z,15Z)); TG(16:0/14:1(9Z)/20:4(8Z,11Z,14Z,17Z)); TG(16:0/14:1(9Z)/20:5(5Z,8Z,11Z,14Z,17Z)); TG(16:0/14:1(9Z)/22:5(7Z,10Z,13Z,16Z,19Z)); TG(16:0/14:1(9Z)/22:6(4Z,7Z,10Z,13Z,16Z,19Z)); TG(16:0/14:1(9Z)/O-18:0); TG(16:0/16:1(9Z)/16:0); TG(16:0/16:1(9Z)/22:0); TG(16:0/16:1(9Z)/24:0); TG(16:0/16:1(9Z)/14:1(9Z)); TG(16:0/16:1(9Z)/18:1(11Z)); TG(16:0/16:1(9Z)/20:3(5Z,8Z,11Z)); TG(16:0/16:1(9Z)/22:1(13Z)); TG(16:0/16:1(9Z)/24:1(15Z)); TG(16:0/16:1(9Z)/18:3(6Z,9Z,12Z)); TG(16:0/16:1(9Z)/20:2n6); TG(16:0/16:1(9Z)/20:3n6); TG(16:0/16:1(9Z)/22:2(13Z,16Z)); TG(16:0/16:1(9Z)/22:4(7Z,10Z,13Z,16Z)); TG(16:0/16:1(9Z)/22:5(4Z,7Z,10Z,13Z,16Z)); TG(16:0/16:1(9Z)/18:3(9Z,12Z,15Z)); TG(16:0/16:1(9Z)/18:4(6Z,9Z,12Z,15Z)); TG(16:0/16:1(9Z)/20:4(8Z,11Z,14Z,17Z)); TG(16:0/16:1(9Z)/20:5(5Z,8Z,11Z,14Z,17Z)); TG(16:0/16:1(9Z)/22:5(7Z,10Z,13Z,16Z,19Z)); TG(16:0/16:1(9Z)/22:6(4Z,7Z,10Z,13Z,16Z,19Z)); TG(16:0/16:1(9Z)/O-18:0); TG(16:0/18:1(11Z)/16:0); TG(16:0/18:1(11Z)/18:0); TG(16:0/18:1(11Z)/20:0); TG(16:0/18:1(11Z)/22:0); TG(16:0/18:1(11Z)/24:0); TG(16:0/18:1(11Z)/14:1(9Z)); TG(16:0/18:1(11Z)/16:1(9Z)); TG(16:0/18:1(11Z)/18:1(11Z)); TG(16:0/18:1(11Z)/18:1(9Z)); TG(16:0/18:1(11Z)/20:1(11Z)); TG(16:0/18:1(11Z)/20:3(5Z,8Z,11Z)); TG(16:0/18:1(11Z)/22:1(13Z)); TG(16:0/18:1(11Z)/24:1(15Z)); TG(16:0/18:1(11Z)/18:2(9Z,12Z)); TG(16:0/18:1(11Z)/18:3(6Z,9Z,12Z)); TG(16:0/18:1(11Z)/20:2n6); TG(16:0/18:1(11Z)/20:3n6); TG(16:0/18:1(11Z)/20:4(5Z,8Z,11Z,14Z)); TG(16:0/18:1(11Z)/22:2(13Z,16Z)); TG(16:0/18:1(11Z)/22:4(7Z,10Z,13Z,16Z)); TG(16:0/18:1(11Z)/22:5(4Z,7Z,10Z,13Z,16Z)); TG(16:0/18:1(11Z)/18:3(9Z,12Z,15Z)); TG(16:0/18:1(11Z)/18:4(6Z,9Z,12Z,15Z)); TG(16:0/18:1(11Z)/20:4(8Z,11Z,14Z,17Z)); TG(16:0/18:1(11Z)/20:5(5Z,8Z,11Z,14Z,17Z)); TG(16:0/18:1(11Z)/22:5(7Z,10Z,13Z,16Z,19Z)); TG(16:0/18:1(11Z)/22:6(4Z,7Z,10Z,13Z,16Z,19Z)); TG(16:0/18:1(11Z)/O-18:0); TG(16:0/18:1(9Z)/16:0); TG(16:0/18:1(9Z)/18:0); TG(16:0/18:1(9Z)/22:0); TG(16:0/18:1(9Z)/24:0); TG(16:0/18:1(9Z)/14:1(9Z)); TG(16:0/18:1(9Z)/16:1(9Z)); TG(16:0/18:1(9Z)/18:1(11Z)); TG(16:0/18:1(9Z)/20:3(5Z,8Z,11Z)); TG(16:0/18:1(9Z)/22:1(13Z)); TG(16:0/18:1(9Z)/24:1(15Z)); TG(16:0/18:1(9Z)/18:3(6Z,9Z,12Z)); TG(16:0/18:1(9Z)/20:2n6); TG(16:0/18:1(9Z)/20:3n6); TG(16:0/18:1(9Z)/22:2(13Z,16Z)); TG(16:0/18:1(9Z)/22:4(7Z,10Z,13Z,16Z)); TG(16:0/18:1(9Z)/22:5(4Z,7Z,10Z,13Z,16Z)); TG(16:0/18:1(9Z)/18:3(9Z,12Z,15Z)); TG(16:0/18:1(9Z)/18:4(6Z,9Z,12Z,15Z)); TG(16:0/18:1(9Z)/20:4(8Z,11Z,14Z,17Z)); TG(16:0/18:1(9Z)/20:5(5Z,8Z,11Z,14Z,17Z)); TG(16:0/18:1(9Z)/22:5(7Z,10Z,13Z,16Z,19Z)); TG(16:0/18:1(9Z)/22:6(4Z,7Z,10Z,13Z,16Z,19Z)); TG(16:0/18:1(9Z)/O-18:0); TG(16:0/20:1(11Z)/16:0); TG(16:0/20:1(11Z)/18:0); TG(16:0/20:1(11Z)/20:0); TG(16:0/20:1(11Z)/22:0); TG(16:0/20:1(11Z)/24:0); TG(16:0/20:1(11Z)/14:1(9Z)); TG(16:0/20:1(11Z)/16:1(9Z)); TG(16:0/20:1(11Z)/18:1(11Z)); TG(16:0/20:1(11Z)/18:1(9Z)); TG(16:0/20:1(11Z)/20:3(5Z,8Z,11Z)); TG(16:0/20:1(11Z)/22:1(13Z)); TG(16:0/20:1(11Z)/24:1(15Z)); TG(16:0/20:1(11Z)/18:2(9Z,12Z)); TG(16:0/20:1(11Z)/18:3(6Z,9Z,12Z)); TG(16:0/20:1(11Z)/20:2n6); TG(16:0/20:1(11Z)/20:3n6); TG(16:0/20:1(11Z)/22:2(13Z,16Z)); TG(16:0/20:1(11Z)/22:4(7Z,10Z,13Z,16Z)); TG(16:0/20:1(11Z)/22:5(4Z,7Z,10Z,13Z,16Z)); TG(16:0/20:1(11Z)/18:3(9Z,12Z,15Z)); TG(16:0/20:1(11Z)/18:4(6Z,9Z,12Z,15Z)); TG(16:0/20:1(11Z)/20:4(8Z,11Z,14Z,17Z)); TG(16:0/20:1(11Z)/20:5(5Z,8Z,11Z,14Z,17Z)); TG(16:0/20:1(11Z)/22:5(7Z,10Z,13Z,16Z,19Z)); TG(16:0/20:1(11Z)/22:6(4Z,7Z,10Z,13Z,16Z,19Z)); TG(16:0/20:1(11Z)/O-18:0); TG(16:0/20:3(5Z,8Z,11Z)/16:0); TG(16:0/20:3(5Z,8Z,11Z)/18:0); TG(16:0/20:3(5Z,8Z,11Z)/20:0); TG(16:0/20:3(5Z,8Z,11Z)/22:0); TG(16:0/20:3(5Z,8Z,11Z)/24:0); TG(16:0/20:3(5Z,8Z,11Z)/14:1(9Z)); TG(16:0/20:3(5Z,8Z,11Z)/16:1(9Z)); TG(16:0/20:3(5Z,8Z,11Z)/18:1(11Z)); TG(16:0/20:3(5Z,8Z,11Z)/18:1(9Z)); TG(16:0/20:3(5Z,8Z,11Z)/20:1(11Z)); TG(16:0/20:3(5Z,8Z,11Z)/20:3(5Z,8Z,11Z)); TG(16:0/20:3(5Z,8Z,11Z)/22:1(13Z)); TG(16:0/20:3(5Z,8Z,11Z)/24:1(15Z)); TG(16:0/20:3(5Z,8Z,11Z)/18:2(9Z,12Z)); TG(16:0/20:3(5Z,8Z,11Z)/18:3(6Z,9Z,12Z)); TG(16:0/20:3(5Z,8Z,11Z)/20:2n6); TG(16:0/20:3(5Z,8Z,11Z)/20:3n6); TG(16:0/20:3(5Z,8Z,11Z)/20:4(5Z,8Z,11Z,14Z)); TG(16:0/20:3(5Z,8Z,11Z)/22:2(13Z,16Z)); TG(16:0/20:3(5Z,8Z,11Z)/22:4(7Z,10Z,13Z,16Z)); TG(16:0/20:3(5Z,8Z,11Z)/22:5(4Z,7Z,10Z,13Z,16Z)); TG(16:0/20:3(5Z,8Z,11Z)/18:3(9Z,12Z,15Z)); TG(16:0/20:3(5Z,8Z,11Z)/18:4(6Z,9Z,12Z,15Z)); TG(16:0/20:3(5Z,8Z,11Z)/20:4(8Z,11Z,14Z,17Z)); TG(16:0/20:3(5Z,8Z,11Z)/20:5(5Z,8Z,11Z,14Z,17Z)); TG(16:0/20:3(5Z,8Z,11Z)/22:5(7Z,10Z,13Z,16Z,19Z)); TG(16:0/20:3(5Z,8Z,11Z)/22:6(4Z,7Z,10Z,13Z,16Z,19Z)); TG(16:0/20:3(5Z,8Z,11Z)/O-18:0); TG(16:0/22:1(13Z)/16:0); TG(16:0/22:1(13Z)/18:0); TG(16:0/22:1(13Z)/20:0); TG(16:0/22:1(13Z)/22:0); TG(16:0/22:1(13Z)/24:0); TG(16:0/22:1(13Z)/14:1(9Z)); TG(16:0/22:1(13Z)/16:1(9Z)); TG(16:0/22:1(13Z)/18:1(11Z)); TG(16:0/22:1(13Z)/18:1(9Z)); TG(16:0/22:1(13Z)/20:1(11Z)); TG(16:0/22:1(13Z)/20:3(5Z,8Z,11Z)); TG(16:0/22:1(13Z)/22:1(13Z)); TG(16:0/22:1(13Z)/24:1(15Z)); TG(16:0/22:1(13Z)/18:2(9Z,12Z)); TG(16:0/22:1(13Z)/18:3(6Z,9Z,12Z)); TG(16:0/22:1(13Z)/20:2n6); TG(16:0/22:1(13Z)/20:3n6); TG(16:0/22:1(13Z)/20:4(5Z,8Z,11Z,14Z)); TG(16:0/22:1(13Z)/22:2(13Z,16Z)); TG(16:0/22:1(13Z)/22:4(7Z,10Z,13Z,16Z)); TG(16:0/22:1(13Z)/22:5(4Z,7Z,10Z,13Z,16Z)); TG(16:0/22:1(13Z)/18:3(9Z,12Z,15Z)); TG(16:0/22:1(13Z)/18:4(6Z,9Z,12Z,15Z)); TG(16:0/22:1(13Z)/20:4(8Z,11Z,14Z,17Z)); TG(16:0/22:1(13Z)/20:5(5Z,8Z,11Z,14Z,17Z)); TG(16:0/22:1(13Z)/22:5(7Z,10Z,13Z,16Z,19Z)); TG(16:0/22:1(13Z)/22:6(4Z,7Z,10Z,13Z,16Z,19Z)); TG(16:0/22:1(13Z)/O-18:0); TG(16:0/24:1(15Z)/16:0); TG(16:0/24:1(15Z)/18:0); TG(16:0/24:1(15Z)/20:0); TG(16:0/24:1(15Z)/22:0); TG(16:0/24:1(15Z)/24:0); TG(16:0/24:1(15Z)/14:1(9Z)); TG(16:0/24:1(15Z)/16:1(9Z)); TG(16:0/24:1(15Z)/18:1(11Z)); TG(16:0/24:1(15Z)/18:1(9Z)); TG(16:0/24:1(15Z)/20:1(11Z)); TG(16:0/24:1(15Z)/20:3(5Z,8Z,11Z)); TG(16:0/24:1(15Z)/22:1(13Z)); TG(16:0/24:1(15Z)/24:1(15Z)); TG(16:0/24:1(15Z)/18:2(9Z,12Z)); TG(16:0/24:1(15Z)/18:3(6Z,9Z,12Z)); TG(16:0/24:1(15Z)/20:2n6); TG(16:0/24:1(15Z)/20:3n6); TG(16:0/24:1(15Z)/20:4(5Z,8Z,11Z,14Z)); TG(16:0/24:1(15Z)/22:2(13Z,16Z)); TG(16:0/24:1(15Z)/22:4(7Z,10Z,13Z,16Z)); TG(16:0/24:1(15Z)/22:5(4Z,7Z,10Z,13Z,16Z)); TG(16:0/24:1(15Z)/18:3(9Z,12Z,15Z)); TG(16:0/24:1(15Z)/18:4(6Z,9Z,12Z,15Z)); TG(16:0/24:1(15Z)/20:4(8Z,11Z,14Z,17Z)); TG(16:0/24:1(15Z)/20:5(5Z,8Z,11Z,14Z,17Z)); TG(16:0/24:1(15Z)/22:5(7Z,10Z,13Z,16Z,19Z)); TG(16:0/24:1(15Z)/22:6(4Z,7Z,10Z,13Z,16Z,19Z)); TG(16:0/24:1(15Z)/O-18:0); TG(16:0/18:2(9Z,12Z)/16:0); TG(16:0/18:2(9Z,12Z)/18:0); TG(16:0/18:2(9Z,12Z)/22:0); TG(16:0/18:2(9Z,12Z)/24:0); TG(16:0/18:2(9Z,12Z)/14:1(9Z)); TG(16:0/18:2(9Z,12Z)/16:1(9Z)); TG(16:0/18:2(9Z,12Z)/18:1(11Z)); TG(16:0/18:2(9Z,12Z)/18:1(9Z)); TG(16:0/18:2(9Z,12Z)/20:3(5Z,8Z,11Z)); TG(16:0/18:2(9Z,12Z)/22:1(13Z)); TG(16:0/18:2(9Z,12Z)/24:1(15Z)); TG(16:0/18:2(9Z,12Z)/18:3(6Z,9Z,12Z)); TG(16:0/18:2(9Z,12Z)/20:2n6); TG(16:0/18:2(9Z,12Z)/20:3n6); TG(16:0/18:2(9Z,12Z)/22:2(13Z,16Z)); TG(16:0/18:2(9Z,12Z)/22:4(7Z,10Z,13Z,16Z)); TG(16:0/18:2(9Z,12Z)/22:5(4Z,7Z,10Z,13Z,16Z)); TG(16:0/18:2(9Z,12Z)/18:3(9Z,12Z,15Z)); TG(16:0/18:2(9Z,12Z)/18:4(6Z,9Z,12Z,15Z)); TG(16:0/18:2(9Z,12Z)/20:4(8Z,11Z,14Z,17Z)); TG(16:0/18:2(9Z,12Z)/20:5(5Z,8Z,11Z,14Z,17Z)); TG(16:0/18:2(9Z,12Z)/22:5(7Z,10Z,13Z,16Z,19Z)); TG(16:0/18:2(9Z,12Z)/22:6(4Z,7Z,10Z,13Z,16Z,19Z)); TG(16:0/18:2(9Z,12Z)/O-18:0); TG(16:0/18:3(6Z,9Z,12Z)/16:0); TG(16:0/18:3(6Z,9Z,12Z)/18:0); TG(16:0/18:3(6Z,9Z,12Z)/20:0); TG(16:0/18:3(6Z,9Z,12Z)/22:0); TG(16:0/18:3(6Z,9Z,12Z)/24:0); TG(16:0/18:3(6Z,9Z,12Z)/14:1(9Z)); TG(16:0/18:3(6Z,9Z,12Z)/16:1(9Z)); TG(16:0/18:3(6Z,9Z,12Z)/18:1(11Z)); TG(16:0/18:3(6Z,9Z,12Z)/18:1(9Z)); TG(16:0/18:3(6Z,9Z,12Z)/20:1(11Z)); TG(16:0/18:3(6Z,9Z,12Z)/20:3(5Z,8Z,11Z)); TG(16:0/18:3(6Z,9Z,12Z)/22:1(13Z)); TG(16:0/18:3(6Z,9Z,12Z)/24:1(15Z)); TG(16:0/18:3(6Z,9Z,12Z)/18:2(9Z,12Z)); TG(16:0/18:3(6Z,9Z,12Z)/18:3(6Z,9Z,12Z)); TG(16:0/18:3(6Z,9Z,12Z)/20:2n6); TG(16:0/18:3(6Z,9Z,12Z)/20:3n6); TG(16:0/18:3(6Z,9Z,12Z)/20:4(5Z,8Z,11Z,14Z)); TG(16:0/18:3(6Z,9Z,12Z)/22:2(13Z,16Z)); TG(16:0/18:3(6Z,9Z,12Z)/22:4(7Z,10Z,13Z,16Z)); TG(16:0/18:3(6Z,9Z,12Z)/22:5(4Z,7Z,10Z,13Z,16Z)); TG(16:0/18:3(6Z,9Z,12Z)/18:3(9Z,12Z,15Z)); TG(16:0/18:3(6Z,9Z,12Z)/18:4(6Z,9Z,12Z,15Z)); TG(16:0/18:3(6Z,9Z,12Z)/20:4(8Z,11Z,14Z,17Z)); TG(16:0/18:3(6Z,9Z,12Z)/20:5(5Z,8Z,11Z,14Z,17Z)); TG(16:0/18:3(6Z,9Z,12Z)/22:5(7Z,10Z,13Z,16Z,19Z)); TG(16:0/18:3(6Z,9Z,12Z)/22:6(4Z,7Z,10Z,13Z,16Z,19Z)); TG(16:0/18:3(6Z,9Z,12Z)/O-18:0); TG(16:0/20:2n6/16:0); TG(16:0/20:2n6/18:0); TG(16:0/20:2n6/20:0); TG(16:0/20:2n6/22:0); TG(16:0/20:2n6/24:0); TG(16:0/20:2n6/14:1(9Z)); TG(16:0/20:2n6/16:1(9Z)); TG(16:0/20:2n6/18:1(11Z)); TG(16:0/20:2n6/18:1(9Z)); TG(16:0/20:2n6/20:1(11Z)); TG(16:0/20:2n6/20:3(5Z,8Z,11Z)); TG(16:0/20:2n6/22:1(13Z)); TG(16:0/20:2n6/24:1(15Z)); TG(16:0/20:2n6/18:2(9Z,12Z)); TG(16:0/20:2n6/18:3(6Z,9Z,12Z)); TG(16:0/20:2n6/20:2n6); TG(16:0/20:2n6/20:3n6); TG(16:0/20:2n6/20:4(5Z,8Z,11Z,14Z)); TG(16:0/20:2n6/22:2(13Z,16Z)); TG(16:0/20:2n6/22:4(7Z,10Z,13Z,16Z)); TG(16:0/20:2n6/22:5(4Z,7Z,10Z,13Z,16Z)); TG(16:0/20:2n6/18:3(9Z,12Z,15Z)); TG(16:0/20:2n6/18:4(6Z,9Z,12Z,15Z)); TG(16:0/20:2n6/20:4(8Z,11Z,14Z,17Z)); TG(16:0/20:2n6/20:5(5Z,8Z,11Z,14Z,17Z)); TG(16:0/20:2n6/22:5(7Z,10Z,13Z,16Z,19Z)); TG(16:0/20:2n6/22:6(4Z,7Z,10Z,13Z,16Z,19Z)); TG(16:0/20:2n6/O-18:0); TG(16:0/20:3n6/16:0); TG(16:0/20:3n6/18:0); TG(16:0/20:3n6/20:0); TG(16:0/20:3n6/22:0); TG(16:0/20:3n6/24:0); TG(16:0/20:3n6/14:1(9Z)); TG(16:0/20:3n6/16:1(9Z)); TG(16:0/20:3n6/18:1(11Z)); TG(16:0/20:3n6/18:1(9Z)); TG(16:0/20:3n6/20:1(11Z)); TG(16:0/20:3n6/20:3(5Z,8Z,11Z)); TG(16:0/20:3n6/22:1(13Z)); TG(16:0/20:3n6/24:1(15Z)); TG(16:0/20:3n6/18:2(9Z,12Z)); TG(16:0/20:3n6/18:3(6Z,9Z,12Z)); TG(16:0/20:3n6/20:2n6); TG(16:0/20:3n6/20:3n6); TG(16:0/20:3n6/20:4(5Z,8Z,11Z,14Z)); TG(16:0/20:3n6/22:2(13Z,16Z)); TG(16:0/20:3n6/22:4(7Z,10Z,13Z,16Z)); TG(16:0/20:3n6/22:5(4Z,7Z,10Z,13Z,16Z)); TG(16:0/20:3n6/18:3(9Z,12Z,15Z)); TG(16:0/20:3n6/18:4(6Z,9Z,12Z,15Z)); TG(16:0/20:3n6/20:4(8Z,11Z,14Z,17Z)); TG(16:0/20:3n6/20:5(5Z,8Z,11Z,14Z,17Z)); TG(16:0/20:3n6/22:5(7Z,10Z,13Z,16Z,19Z)); TG(16:0/20:3n6/22:6(4Z,7Z,10Z,13Z,16Z,19Z)); TG(16:0/20:3n6/O-18:0); TG(16:0/20:4(5Z,8Z,11Z,14Z)/16:0); TG(16:0/20:4(5Z,8Z,11Z,14Z)/18:0); TG(16:0/20:4(5Z,8Z,11Z,14Z)/20:0); TG(16:0/20:4(5Z,8Z,11Z,14Z)/22:0); TG(16:0/20:4(5Z,8Z,11Z,14Z)/24:0); TG(16:0/20:4(5Z,8Z,11Z,14Z)/14:1(9Z)); TG(16:0/20:4(5Z,8Z,11Z,14Z)/16:1(9Z)); TG(16:0/20:4(5Z,8Z,11Z,14Z)/18:1(11Z)); TG(16:0/20:4(5Z,8Z,11Z,14Z)/18:1(9Z)); TG(16:0/20:4(5Z,8Z,11Z,14Z)/20:1(11Z)); TG(16:0/20:4(5Z,8Z,11Z,14Z)/20:3(5Z,8Z,11Z)); TG(16:0/20:4(5Z,8Z,11Z,14Z)/22:1(13Z)); TG(16:0/20:4(5Z,8Z,11Z,14Z)/24:1(15Z)); TG(16:0/20:4(5Z,8Z,11Z,14Z)/18:2(9Z,12Z)); TG(16:0/20:4(5Z,8Z,11Z,14Z)/18:3(6Z,9Z,12Z)); TG(16:0/20:4(5Z,8Z,11Z,14Z)/20:2n6); TG(16:0/20:4(5Z,8Z,11Z,14Z)/20:3n6); TG(16:0/20:4(5Z,8Z,11Z,14Z)/22:2(13Z,16Z)); TG(16:0/20:4(5Z,8Z,11Z,14Z)/22:4(7Z,10Z,13Z,16Z)); TG(16:0/20:4(5Z,8Z,11Z,14Z)/22:5(4Z,7Z,10Z,13Z,16Z)); TG(16:0/20:4(5Z,8Z,11Z,14Z)/18:3(9Z,12Z,15Z)); TG(16:0/20:4(5Z,8Z,11Z,14Z)/18:4(6Z,9Z,12Z,15Z)); TG(16:0/20:4(5Z,8Z,11Z,14Z)/20:4(8Z,11Z,14Z,17Z)); TG(16:0/20:4(5Z,8Z,11Z,14Z)/20:5(5Z,8Z,11Z,14Z,17Z)); TG(16:0/20:4(5Z,8Z,11Z,14Z)/22:5(7Z,10Z,13Z,16Z,19Z)); TG(16:0/20:4(5Z,8Z,11Z,14Z)/22:6(4Z,7Z,10Z,13Z,16Z,19Z)); TG(16:0/20:4(5Z,8Z,11Z,14Z)/O-18:0); TG(16:0/22:2(13Z,16Z)/16:0); TG(16:0/22:2(13Z,16Z)/18:0); TG(16:0/22:2(13Z,16Z)/20:0); TG(16:0/22:2(13Z,16Z)/22:0); TG(16:0/22:2(13Z,16Z)/24:0); TG(16:0/22:2(13Z,16Z)/14:1(9Z)); TG(16:0/22:2(13Z,16Z)/16:1(9Z)); TG(16:0/22:2(13Z,16Z)/18:1(11Z)); TG(16:0/22:2(13Z,16Z)/18:1(9Z)); TG(16:0/22:2(13Z,16Z)/20:1(11Z)); TG(16:0/22:2(13Z,16Z)/20:3(5Z,8Z,11Z)); TG(16:0/22:2(13Z,16Z)/22:1(13Z)); TG(16:0/22:2(13Z,16Z)/24:1(15Z)); TG(16:0/22:2(13Z,16Z)/18:2(9Z,12Z)); TG(16:0/22:2(13Z,16Z)/18:3(6Z,9Z,12Z)); TG(16:0/22:2(13Z,16Z)/20:2n6); TG(16:0/22:2(13Z,16Z)/20:3n6); TG(16:0/22:2(13Z,16Z)/20:4(5Z,8Z,11Z,14Z)); TG(16:0/22:2(13Z,16Z)/22:2(13Z,16Z)); TG(16:0/22:2(13Z,16Z)/22:4(7Z,10Z,13Z,16Z)); TG(16:0/22:2(13Z,16Z)/22:5(4Z,7Z,10Z,13Z,16Z)); TG(16:0/22:2(13Z,16Z)/18:3(9Z,12Z,15Z)); TG(16:0/22:2(13Z,16Z)/18:4(6Z,9Z,12Z,15Z)); TG(16:0/22:2(13Z,16Z)/20:4(8Z,11Z,14Z,17Z)); TG(16:0/22:2(13Z,16Z)/20:5(5Z,8Z,11Z,14Z,17Z)); TG(16:0/22:2(13Z,16Z)/22:5(7Z,10Z,13Z,16Z,19Z)); TG(16:0/22:2(13Z,16Z)/22:6(4Z,7Z,10Z,13Z,16Z,19Z)); TG(16:0/22:2(13Z,16Z)/O-18:0); TG(16:0/22:4(7Z,10Z,13Z,16Z)/16:0); TG(16:0/22:4(7Z,10Z,13Z,16Z)/18:0); TG(16:0/22:4(7Z,10Z,13Z,16Z)/20:0); TG(16:0/22:4(7Z,10Z,13Z,16Z)/22:0); TG(16:0/22:4(7Z,10Z,13Z,16Z)/24:0); TG(16:0/22:4(7Z,10Z,13Z,16Z)/14:1(9Z)); TG(16:0/22:4(7Z,10Z,13Z,16Z)/16:1(9Z)); TG(16:0/22:4(7Z,10Z,13Z,16Z)/18:1(11Z)); TG(16:0/22:4(7Z,10Z,13Z,16Z)/18:1(9Z)); TG(16:0/22:4(7Z,10Z,13Z,16Z)/20:1(11Z)); TG(16:0/22:4(7Z,10Z,13Z,16Z)/20:3(5Z,8Z,11Z)); TG(16:0/22:4(7Z,10Z,13Z,16Z)/22:1(13Z)); TG(16:0/22:4(7Z,10Z,13Z,16Z)/24:1(15Z)); TG(16:0/22:4(7Z,10Z,13Z,16Z)/18:2(9Z,12Z)); TG(16:0/22:4(7Z,10Z,13Z,16Z)/18:3(6Z,9Z,12Z)); TG(16:0/22:4(7Z,10Z,13Z,16Z)/20:2n6); TG(16:0/22:4(7Z,10Z,13Z,16Z)/20:3n6); TG(16:0/22:4(7Z,10Z,13Z,16Z)/20:4(5Z,8Z,11Z,14Z)); TG(16:0/22:4(7Z,10Z,13Z,16Z)/22:2(13Z,16Z)); TG(16:0/22:4(7Z,10Z,13Z,16Z)/22:4(7Z,10Z,13Z,16Z)); TG(16:0/22:4(7Z,10Z,13Z,16Z)/22:5(4Z,7Z,10Z,13Z,16Z)); TG(16:0/22:4(7Z,10Z,13Z,16Z)/18:3(9Z,12Z,15Z)); TG(16:0/22:4(7Z,10Z,13Z,16Z)/18:4(6Z,9Z,12Z,15Z)); TG(16:0/22:4(7Z,10Z,13Z,16Z)/20:4(8Z,11Z,14Z,17Z)); TG(16:0/22:4(7Z,10Z,13Z,16Z)/20:5(5Z,8Z,11Z,14Z,17Z)); TG(16:0/22:4(7Z,10Z,13Z,16Z)/22:5(7Z,10Z,13Z,16Z,19Z)); TG(16:0/22:4(7Z,10Z,13Z,16Z)/22:6(4Z,7Z,10Z,13Z,16Z,19Z)); TG(16:0/22:4(7Z,10Z,13Z,16Z)/O-18:0); TG(16:0/22:5(4Z,7Z,10Z,13Z,16Z)/16:0); TG(16:0/22:5(4Z,7Z,10Z,13Z,16Z)/18:0); TG(16:0/22:5(4Z,7Z,10Z,13Z,16Z)/20:0); TG(16:0/22:5(4Z,7Z,10Z,13Z,16Z)/22:0); TG(16:0/22:5(4Z,7Z,10Z,13Z,16Z)/24:0); TG(16:0/22:5(4Z,7Z,10Z,13Z,16Z)/14:1(9Z)); TG(16:0/22:5(4Z,7Z,10Z,13Z,16Z)/16:1(9Z)); TG(16:0/22:5(4Z,7Z,10Z,13Z,16Z)/18:1(11Z)); TG(16:0/22:5(4Z,7Z,10Z,13Z,16Z)/18:1(9Z)); TG(16:0/22:5(4Z,7Z,10Z,13Z,16Z)/20:1(11Z)); TG(16:0/22:5(4Z,7Z,10Z,13Z,16Z)/20:3(5Z,8Z,11Z)); TG(16:0/22:5(4Z,7Z,10Z,13Z,16Z)/22:1(13Z)); TG(16:0/22:5(4Z,7Z,10Z,13Z,16Z)/24:1(15Z)); TG(16:0/22:5(4Z,7Z,10Z,13Z,16Z)/18:2(9Z,12Z)); TG(16:0/22:5(4Z,7Z,10Z,13Z,16Z)/18:3(6Z,9Z,12Z)); TG(16:0/22:5(4Z,7Z,10Z,13Z,16Z)/20:2n6); TG(16:0/22:5(4Z,7Z,10Z,13Z,16Z)/20:3n6); TG(16:0/22:5(4Z,7Z,10Z,13Z,16Z)/20:4(5Z,8Z,11Z,14Z)); TG(16:0/22:5(4Z,7Z,10Z,13Z,16Z)/22:2(13Z,16Z)); TG(16:0/22:5(4Z,7Z,10Z,13Z,16Z)/22:4(7Z,10Z,13Z,16Z)); TG(16:0/22:5(4Z,7Z,10Z,13Z,16Z)/22:5(4Z,7Z,10Z,13Z,16Z)); TG(16:0/22:5(4Z,7Z,10Z,13Z,16Z)/18:3(9Z,12Z,15Z)); TG(16:0/22:5(4Z,7Z,10Z,13Z,16Z)/18:4(6Z,9Z,12Z,15Z)); TG(16:0/22:5(4Z,7Z,10Z,13Z,16Z)/20:4(8Z,11Z,14Z,17Z)); TG(16:0/22:5(4Z,7Z,10Z,13Z,16Z)/20:5(5Z,8Z,11Z,14Z,17Z)); TG(16:0/22:5(4Z,7Z,10Z,13Z,16Z)/22:5(7Z,10Z,13Z,16Z,19Z)); TG(16:0/22:5(4Z,7Z,10Z,13Z,16Z)/22:6(4Z,7Z,10Z,13Z,16Z,19Z)); TG(16:0/22:5(4Z,7Z,10Z,13Z,16Z)/O-18:0); TG(16:0/18:3(9Z,12Z,15Z)/16:0); TG(16:0/18:3(9Z,12Z,15Z)/18:0); TG(16:0/18:3(9Z,12Z,15Z)/20:0); TG(16:0/18:3(9Z,12Z,15Z)/22:0); TG(16:0/18:3(9Z,12Z,15Z)/24:0); TG(16:0/18:3(9Z,12Z,15Z)/14:1(9Z)); TG(16:0/18:3(9Z,12Z,15Z)/16:1(9Z)); TG(16:0/18:3(9Z,12Z,15Z)/18:1(11Z)); TG(16:0/18:3(9Z,12Z,15Z)/18:1(9Z)); TG(16:0/18:3(9Z,12Z,15Z)/20:1(11Z)); TG(16:0/18:3(9Z,12Z,15Z)/20:3(5Z,8Z,11Z)); TG(16:0/18:3(9Z,12Z,15Z)/22:1(13Z)); TG(16:0/18:3(9Z,12Z,15Z)/24:1(15Z)); TG(16:0/18:3(9Z,12Z,15Z)/18:2(9Z,12Z)); TG(16:0/18:3(9Z,12Z,15Z)/18:3(6Z,9Z,12Z)); TG(16:0/18:3(9Z,12Z,15Z)/20:2n6); TG(16:0/18:3(9Z,12Z,15Z)/20:3n6); TG(16:0/18:3(9Z,12Z,15Z)/20:4(5Z,8Z,11Z,14Z)); TG(16:0/18:3(9Z,12Z,15Z)/22:2(13Z,16Z)); TG(16:0/18:3(9Z,12Z,15Z)/22:4(7Z,10Z,13Z,16Z)); TG(16:0/18:3(9Z,12Z,15Z)/22:5(4Z,7Z,10Z,13Z,16Z)); TG(16:0/18:3(9Z,12Z,15Z)/18:3(9Z,12Z,15Z)); TG(16:0/18:3(9Z,12Z,15Z)/18:4(6Z,9Z,12Z,15Z)); TG(16:0/18:3(9Z,12Z,15Z)/20:4(8Z,11Z,14Z,17Z)); TG(16:0/18:3(9Z,12Z,15Z)/20:5(5Z,8Z,11Z,14Z,17Z)); TG(16:0/18:3(9Z,12Z,15Z)/22:5(7Z,10Z,13Z,16Z,19Z)); TG(16:0/18:3(9Z,12Z,15Z)/22:6(4Z,7Z,10Z,13Z,16Z,19Z)); TG(16:0/18:3(9Z,12Z,15Z)/O-18:0); TG(16:0/18:4(6Z,9Z,12Z,15Z)/16:0); TG(16:0/18:4(6Z,9Z,12Z,15Z)/18:0); TG(16:0/18:4(6Z,9Z,12Z,15Z)/20:0); TG(16:0/18:4(6Z,9Z,12Z,15Z)/22:0); TG(16:0/18:4(6Z,9Z,12Z,15Z)/24:0); TG(16:0/18:4(6Z,9Z,12Z,15Z)/14:1(9Z)); TG(16:0/18:4(6Z,9Z,12Z,15Z)/16:1(9Z)); TG(16:0/18:4(6Z,9Z,12Z,15Z)/18:1(11Z)); TG(16:0/18:4(6Z,9Z,12Z,15Z)/18:1(9Z)); TG(16:0/18:4(6Z,9Z,12Z,15Z)/20:1(11Z)); TG(16:0/18:4(6Z,9Z,12Z,15Z)/20:3(5Z,8Z,11Z)); TG(16:0/18:4(6Z,9Z,12Z,15Z)/22:1(13Z)); TG(16:0/18:4(6Z,9Z,12Z,15Z)/24:1(15Z)); TG(16:0/18:4(6Z,9Z,12Z,15Z)/18:2(9Z,12Z)); TG(16:0/18:4(6Z,9Z,12Z,15Z)/18:3(6Z,9Z,12Z)); TG(16:0/18:4(6Z,9Z,12Z,15Z)/20:2n6); TG(16:0/18:4(6Z,9Z,12Z,15Z)/20:3n6); TG(16:0/18:4(6Z,9Z,12Z,15Z)/20:4(5Z,8Z,11Z,14Z)); TG(16:0/18:4(6Z,9Z,12Z,15Z)/22:2(13Z,16Z)); TG(16:0/18:4(6Z,9Z,12Z,15Z)/22:4(7Z,10Z,13Z,16Z)); TG(16:0/18:4(6Z,9Z,12Z,15Z)/22:5(4Z,7Z,10Z,13Z,16Z)); TG(16:0/18:4(6Z,9Z,12Z,15Z)/18:3(9Z,12Z,15Z)); TG(16:0/18:4(6Z,9Z,12Z,15Z)/18:4(6Z,9Z,12Z,15Z)); TG(16:0/18:4(6Z,9Z,12Z,15Z)/20:4(8Z,11Z,14Z,17Z)); TG(16:0/18:4(6Z,9Z,12Z,15Z)/20:5(5Z,8Z,11Z,14Z,17Z)); TG(16:0/18:4(6Z,9Z,12Z,15Z)/22:5(7Z,10Z,13Z,16Z,19Z)); TG(16:0/18:4(6Z,9Z,12Z,15Z)/22:6(4Z,7Z,10Z,13Z,16Z,19Z)); TG(16:0/18:4(6Z,9Z,12Z,15Z)/O-18:0); TG(16:0/20:4(8Z,11Z,14Z,17Z)/16:0); TG(16:0/20:4(8Z,11Z,14Z,17Z)/18:0); TG(16:0/20:4(8Z,11Z,14Z,17Z)/20:0); TG(16:0/20:4(8Z,11Z,14Z,17Z)/22:0); TG(16:0/20:4(8Z,11Z,14Z,17Z)/24:0); TG(16:0/20:4(8Z,11Z,14Z,17Z)/14:1(9Z)); TG(16:0/20:4(8Z,11Z,14Z,17Z)/16:1(9Z)); TG(16:0/20:4(8Z,11Z,14Z,17Z)/18:1(11Z)); TG(16:0/20:4(8Z,11Z,14Z,17Z)/18:1(9Z)); TG(16:0/20:4(8Z,11Z,14Z,17Z)/20:1(11Z)); TG(16:0/20:4(8Z,11Z,14Z,17Z)/20:3(5Z,8Z,11Z)); TG(16:0/20:4(8Z,11Z,14Z,17Z)/22:1(13Z)); TG(16:0/20:4(8Z,11Z,14Z,17Z)/24:1(15Z)); TG(16:0/20:4(8Z,11Z,14Z,17Z)/18:2(9Z,12Z)); TG(16:0/20:4(8Z,11Z,14Z,17Z)/18:3(6Z,9Z,12Z)); TG(16:0/20:4(8Z,11Z,14Z,17Z)/20:2n6); TG(16:0/20:4(8Z,11Z,14Z,17Z)/20:3n6); TG(16:0/20:4(8Z,11Z,14Z,17Z)/20:4(5Z,8Z,11Z,14Z)); TG(16:0/20:4(8Z,11Z,14Z,17Z)/22:2(13Z,16Z)); TG(16:0/20:4(8Z,11Z,14Z,17Z)/22:4(7Z,10Z,13Z,16Z)); TG(16:0/20:4(8Z,11Z,14Z,17Z)/22:5(4Z,7Z,10Z,13Z,16Z)); TG(16:0/20:4(8Z,11Z,14Z,17Z)/18:3(9Z,12Z,15Z)); TG(16:0/20:4(8Z,11Z,14Z,17Z)/18:4(6Z,9Z,12Z,15Z)); TG(16:0/20:4(8Z,11Z,14Z,17Z)/20:4(8Z,11Z,14Z,17Z)); TG(16:0/20:4(8Z,11Z,14Z,17Z)/20:5(5Z,8Z,11Z,14Z,17Z)); TG(16:0/20:4(8Z,11Z,14Z,17Z)/22:5(7Z,10Z,13Z,16Z,19Z)); TG(16:0/20:4(8Z,11Z,14Z,17Z)/22:6(4Z,7Z,10Z,13Z,16Z,19Z)); TG(16:0/20:4(8Z,11Z,14Z,17Z)/O-18:0); TG(16:0/20:5(5Z,8Z,11Z,14Z,17Z)/16:0); TG(16:0/20:5(5Z,8Z,11Z,14Z,17Z)/18:0); TG(16:0/20:5(5Z,8Z,11Z,14Z,17Z)/20:0); TG(16:0/20:5(5Z,8Z,11Z,14Z,17Z)/22:0); TG(16:0/20:5(5Z,8Z,11Z,14Z,17Z)/24:0); TG(16:0/20:5(5Z,8Z,11Z,14Z,17Z)/14:1(9Z)); TG(16:0/20:5(5Z,8Z,11Z,14Z,17Z)/16:1(9Z)); TG(16:0/20:5(5Z,8Z,11Z,14Z,17Z)/18:1(11Z)); TG(16:0/20:5(5Z,8Z,11Z,14Z,17Z)/18:1(9Z)); TG(16:0/20:5(5Z,8Z,11Z,14Z,17Z)/20:1(11Z)); TG(16:0/20:5(5Z,8Z,11Z,14Z,17Z)/20:3(5Z,8Z,11Z)); TG(16:0/20:5(5Z,8Z,11Z,14Z,17Z)/22:1(13Z)); TG(16:0/20:5(5Z,8Z,11Z,14Z,17Z)/24:1(15Z)); TG(16:0/20:5(5Z,8Z,11Z,14Z,17Z)/18:2(9Z,12Z)); TG(16:0/20:5(5Z,8Z,11Z,14Z,17Z)/18:3(6Z,9Z,12Z)); TG(16:0/20:5(5Z,8Z,11Z,14Z,17Z)/20:2n6); TG(16:0/20:5(5Z,8Z,11Z,14Z,17Z)/20:3n6); TG(16:0/20:5(5Z,8Z,11Z,14Z,17Z)/20:4(5Z,8Z,11Z,14Z)); TG(16:0/20:5(5Z,8Z,11Z,14Z,17Z)/22:2(13Z,16Z)); TG(16:0/20:5(5Z,8Z,11Z,14Z,17Z)/22:4(7Z,10Z,13Z,16Z)); TG(16:0/20:5(5Z,8Z,11Z,14Z,17Z)/22:5(4Z,7Z,10Z,13Z,16Z)); TG(16:0/20:5(5Z,8Z,11Z,14Z,17Z)/18:3(9Z,12Z,15Z)); TG(16:0/20:5(5Z,8Z,11Z,14Z,17Z)/18:4(6Z,9Z,12Z,15Z)); TG(16:0/20:5(5Z,8Z,11Z,14Z,17Z)/20:4(8Z,11Z,14Z,17Z)); TG(16:0/20:5(5Z,8Z,11Z,14Z,17Z)/20:5(5Z,8Z,11Z,14Z,17Z)); TG(16:0/20:5(5Z,8Z,11Z,14Z,17Z)/22:5(7Z,10Z,13Z,16Z,19Z)); TG(16:0/20:5(5Z,8Z,11Z,14Z,17Z)/22:6(4Z,7Z,10Z,13Z,16Z,19Z)); TG(16:0/20:5(5Z,8Z,11Z,14Z,17Z)/O-18:0); TG(16:0/22:5(7Z,10Z,13Z,16Z,19Z)/16:0); TG(16:0/22:5(7Z,10Z,13Z,16Z,19Z)/18:0); TG(16:0/22:5(7Z,10Z,13Z,16Z,19Z)/20:0); TG(16:0/22:5(7Z,10Z,13Z,16Z,19Z)/22:0); TG(16:0/22:5(7Z,10Z,13Z,16Z,19Z)/24:0); TG(16:0/22:5(7Z,10Z,13Z,16Z,19Z)/14:1(9Z)); TG(16:0/22:5(7Z,10Z,13Z,16Z,19Z)/16:1(9Z)); TG(16:0/22:5(7Z,10Z,13Z,16Z,19Z)/18:1(11Z)); TG(16:0/22:5(7Z,10Z,13Z,16Z,19Z)/18:1(9Z))